Mada106 (Talon-Jost/SynCom): sucrose degradation V (sucrose alpha-glucosidase)
Organism: an organism or community that the file does not name
10 reactions and 4 genes.

reaction | equation | compartment | EC | gene rule | PMID
rxn00575_c0: sucrose glucohydrolase | H2O + Sucrose → D-Glucose + D-Fructose | cytosol | 3.2.1.20 | gnl_DSMZ_unitig_0_quiver_consensus_1512483_1513994 or gnl_DSMZ_unitig_0_quiver_consensus_2127741_2129282 | -
rxn00627_c0: ATP:D-fructose 1-phosphotransferase | ATP + D-Fructose → H+ + ADP + D-fructose-1-phosphate | cytosol | 2.7.1.3 | - | -
rxn01870_c0: D-Fructose 1-phosphate D-glyceraldehyde-3-phosphate-lyase | D-fructose-1-phosphate ⇌ Glycerone-phosphate + D-Glyceraldehyde | cytosol | 4.1.2.13, 4.1.2.7 | gnl_DSMZ_unitig_0_quiver_consensus_197993_198970 | -
rxn00747_c0: D-glyceraldehyde-3-phosphate aldose-ketose-isomerase | Glyceraldehyde3-phosphate ⇌ Glycerone-phosphate | cytosol | 5.3.1.1 | gnl_DSMZ_unitig_0_quiver_consensus_1682706_1681930 | -
rxn00786_c0: D-fructose-1,6-bisphosphate D-glyceraldehyde-3-phosphate-lyase (glycerone-phosphate-forming) | D-fructose-1,6-bisphosphate ⇌ Glycerone-phosphate + Glyceraldehyde3-phosphate | cytosol | 4.1.2.13, 4.1.2.7 | gnl_DSMZ_unitig_0_quiver_consensus_197993_198970 | -
rxn01334_c0: Sedoheptulose 1,7-bisphosphate D-glyceraldehyde-3-phosphate-lyase | Sedoheptulose 1,7-bisphosphate ⇌ Glycerone-phosphate + D-Erythrose4-phosphate | cytosol | 4.1.2.13, 4.1.2.7 | gnl_DSMZ_unitig_0_quiver_consensus_197993_198970 | -
rxn15116_c0: beta-D-fructose-1,6-bisphosphate D-glyceraldehyde-3-phosphate-lyase (glycerone-phosphate-forming) | 1,6-di-O-phosphonato-beta-D-fructofuranose ⇌ Glycerone-phosphate + Glyceraldehyde3-phosphate | cytosol | 4.1.2.13, 4.1.2.7 | gnl_DSMZ_unitig_0_quiver_consensus_197993_198970 | -
rxn00780_c0: ATP:D-glyceraldehyde 3-phosphotransferase | ATP + D-Glyceraldehyde → H+ + ADP + Glyceraldehyde3-phosphate | cytosol | 2.7.1.28 | - | -
rxn02703_c0: ATP:sedoheptulose 1-phosphotransferase | ATP + Volemulose → ADP + Sedoheptulose 1-phosphate | cytosol | 2.7.1.3 | - | -
rxn15430_c0: ATP:sedoheptulose 1-phosphotransferase | ATP + beta-D-Sedoheptulose → ADP + Sedoheptulose 1-phosphate | cytosol | 2.7.1.3 | - | -